One subsystem of EMBL GEMs Enterococcus faecalis 13 SD W 01, a genome-scale metabolic model of Enterococcus faecalis 13 SD W 01: 72 reactions and 55 genes.
The model file names no subsystems; reactions are grouped by the subsystem or pathway that their identifiers have in BiGG, VMH, KEGG or MetaCyc, so a group may be only a fragment of its pathway.

- Apoprotein + CoA -> Acyl carrier protein + H+ + Adenosine 3',5'-bisphosphate in the cytosol. Acyl-carrier protein synthase (EC 2.7.8.7), encoded by WP_016623716.1.
- 4-amino-4-deoxychorismate -> 4-Aminobenzoate + H+ + Pyruvate in the cytosol. 4-aminobenzoate synthase (EC 4.1.3.38), encoded by WP_016624085.1.
- 4-Aminobenzoate + 6-hydroxymethyl-dihydropterin pyrophosphate -> Dihydropteroate + Diphosphate in the cytosol. Dihydropteroate synthase (EC 2.5.1.15), encoded by WP_016623337.1.
- ATP + Dihydropteroate + L-Glutamate -> ADP + 7,8-Dihydrofolate + H+ + Phosphate in the cytosol. Dihydrofolate synthase (EC 6.3.2.17), encoded by WP_016623337.1 or WP_034862105.1.
- 7,8-Dihydrofolate + H+ + NADPH <-> NADP+ + 5,6,7,8-Tetrahydrofolate in the cytosol. Dihydrofolate reductase (EC 1.5.1.3), encoded by WP_016625445.1 or WP_016625501.1 or WP_016625595.1.
- Glyceraldehyde 3-phosphate + H+ + Pyruvate -> CO2 + 1-deoxy-D-xylulose 5-phosphate in the cytosol. 1-deoxy-D-xylulose 5-phosphate synthase (EC 2.2.1.7), encoded by WP_016625670.1.
- 1-deoxy-D-xylulose 5-phosphate + H+ + NADPH -> 2-C-methyl-D-erythritol 4-phosphate + NADP+ in the cytosol. 1-deoxy-D-xylulose reductoisomerase (EC 1.1.1.267), no gene assigned.
- 2-C-methyl-D-erythritol 4-phosphate + CTP + H+ -> 4-(cytidine 5'-diphospho)-2-C-methyl-D-erythritol + Diphosphate in the cytosol. 2-C-methyl-D-erythritol 4-phosphate cytidylyltransferase (EC 2.7.7.60), encoded by WP_016624093.1.
- 4-(cytidine 5'-diphospho)-2-C-methyl-D-erythritol + ATP -> 2-phospho-4-(cytidine 5'-diphospho)-2-C-methyl-D-erythritol + ADP + H+ in the cytosol. 4-(cytidine 5'-diphospho)-2-C-methyl-D-erythritol kinase (EC 2.7.1.148), encoded by WP_034862207.1.
- 2-phospho-4-(cytidine 5'-diphospho)-2-C-methyl-D-erythritol -> 2-C-methyl-D-erythritol 2,4-cyclodiphosphate + CMP in the cytosol. 2-C-methyl-D-erythritol 2,4-cyclodiphosphate synthase (EC 4.6.1.12), no gene assigned.
- ATP + Dehydroglycine + 1-deoxy-D-xylulose 5-phosphate + H+ + IscS with bound sulfur + NADPH -> 4-Methyl-5-(2-phosphoethyl)-thiazole + AMP + CO2 + 2 H2O + IscS sulfur acceptor protein + NADP+ + Diphosphate in the cytosol. Thiazole phosphate synthesis, no gene assigned.
- 2-Methyl-4-amino-5-hydroxymethylpyrimidine diphosphate + 4-Methyl-5-(2-phosphoethyl)-thiazole + H+ -> Diphosphate + Thiamin monophosphate in the cytosol. Thiamine-phosphate diphosphorylase (EC 2.5.1.3), no gene assigned.
- ATP + Thiamin monophosphate -> ADP + Thiamine diphosphate in the cytosol. Thiamine-phosphate kinase (EC 2.7.4.16), no gene assigned.
- L-Cysteine + IscS sulfur acceptor protein -> L-Alanine + IscS with bound sulfur in the cytosol. ISC Cysteine desulfuration, encoded by WP_016624249.1 or WP_034860894.1.
- L-Alanine + Pyridoxal 5'-phosphate -> Pyridoxamine 5'-phosphate + Pyruvate in the cytosol. Alanine transaminase, encoded by WP_016623989.1.
- H2O + Pyridoxamine 5'-phosphate -> Phosphate + Pyridoxamine in the cytosol. Hypothetical enyme (EC 3.1.3.74), encoded by WP_016625733.1.
- H2O + O2 + Pyridoxamine 5'-phosphate -> Hydrogen peroxide + Ammonium + Pyridoxal 5'-phosphate in the cytosol. Pyridoxamine 5'-phosphate oxidase (EC 1.4.3.5), no gene assigned.
- D-Alanine + Pyridoxal 5'-phosphate -> Pyridoxamine 5'-phosphate + Pyruvate in the cytosol. D-alanine transaminase, encoded by WP_016623989.1.
- D-Ribulose 5-phosphate -> 3,4-dihydroxy-2-butanone 4-phosphate + Formate + H+ in the cytosol. 3,4-Dihydroxy-2-butanone-4-phosphate synthase (EC 4.1.99.12), encoded by WP_016623341.1.
- 4-(1-D-Ribitylamino)-5-aminouracil + 3,4-dihydroxy-2-butanone 4-phosphate -> 6,7-Dimethyl-8-(1-D-ribityl)lumazine + 2 H2O + Phosphate in the cytosol. Riboflavin synthase (EC 2.5.1.78), encoded by WP_016623342.1 or (WP_016623340.1 and WP_016623342.1).
- 2 6,7-Dimethyl-8-(1-D-ribityl)lumazine -> 4-(1-D-Ribitylamino)-5-aminouracil + Riboflavin in the cytosol. Riboflavin synthase (EC 2.5.1.9), encoded by WP_016623340.1 or WP_016623342.1 or (WP_016623340.1 and WP_016623342.1).
- ATP + Riboflavin -> ADP + FMN + H+ in the cytosol. Riboflavin kinase (EC 2.7.1.26), encoded by WP_016625380.1.
- ATP + FMN + H+ -> FAD + Diphosphate in the cytosol. FMN adenylyltransferase (EC 2.7.7.2), encoded by WP_016625380.1.
- FMN + H+ + NADH -> Reduced FMN + NAD+ in the cytosol. FMN reductase (EC 1.5.1.42), encoded by WP_016625612.1 or WP_034863184.1.
- FMN + H+ + NADPH -> Reduced FMN + NADP+ in the cytosol. FMN reductase (EC 1.5.1.39), encoded by WP_034863184.1.
- H+ + 1-hydroxy-2-methyl-2-(E)-butenyl 4-diphosphate + NADH -> Dimethylallyl diphosphate + H2O + NAD+ in the cytosol. 1-hydroxy-2-methyl-2-(E)-butenyl 4-diphosphate reductase (dmpp) (EC 1.17.1.2), encoded by WP_034863239.1.
- Dimethylallyl diphosphate + Isopentenyl diphosphate -> Geranyl diphosphate + Diphosphate in the cytosol. Dimethylallyltranstransferase (EC 2.5.1.1), encoded by WP_016624155.1.
- Geranyl diphosphate + Isopentenyl diphosphate -> Farnesyl diphosphate + Diphosphate in the cytosol. Geranyltranstransferase (EC 2.5.1.10), encoded by WP_016624155.1.
- Farnesyl diphosphate + 5 Isopentenyl diphosphate -> All-trans-Octaprenyl diphosphate + 5 Diphosphate in the cytosol. Octaprenyl pyrophosphate synthase (EC 2.5.1.90), no gene assigned.
- 1,4-Dihydroxy-2-naphthoate + All-trans-Octaprenyl diphosphate -> 2-Demethylmenaquinone 8 + CO2 + H+ + Diphosphate in the cytosol. 1,4-dihydroxy-2-naphthoate octaprenyltransferase, encoded by WP_016624467.1.
- 2-Demethylmenaquinone 8 + S-Adenosyl-L-methionine -> S-Adenosyl-L-homocysteine + H+ + Menaquinone 8 in the cytosol. S-adenosylmethione:2-demethylmenaquinone methyltransferase, encoded by WP_016623892.1.
- Isopentenyl diphosphate <-> Dimethylallyl diphosphate in the cytosol. Isopentenyl-diphosphate D-isomerase (EC 5.3.3.2), encoded by WP_016623672.1.
- Oxidized glutathione + H+ + NADPH <-> 2 Reduced glutathione + NADP+ in the cytosol. Glutathione oxidoreductase (EC 1.8.1.7), encoded by WP_016624475.1 or WP_016625372.1.
- GTP + H2O -> 2-Amino-4-hydroxy-6-(erythro-1,2,3-trihydroxypropyl)dihydropteridine triphosphate + Formate + H+ in the cytosol. GTP cyclohydrolase I (EC 3.5.4.16), encoded by WP_016623335.1.
- 2-Amino-4-hydroxy-6-(erythro-1,2,3-trihydroxypropyl)dihydropteridine triphosphate + H2O -> Dihydroneopterin monophosphate + H+ + Diphosphate in the cytosol. Dihydroneopterin triphosphate pyrophosphatase (EC 3.6.1.67), encoded by WP_016625570.1.
- Dihydroneopterin monophosphate + H2O -> Dihydroneopterin + Phosphate in the cytosol. Dihydroneopterin monophosphate dephosphorylase (EC 3.6.1.-), encoded by WP_016625570.1.
- Dihydroneopterin <-> 6-hydroxymethyl dihydropterin + Glycolaldehyde in the cytosol. Dihydroneopterin aldolase reversible (EC 4.1.2.25), encoded by WP_016624407.1.
- 6-hydroxymethyl dihydropterin + ATP -> 6-hydroxymethyl-dihydropterin pyrophosphate + AMP + H+ in the cytosol. 6-hydroxymethyl-dihydropterin pyrophosphokinase (EC 2.7.6.3), encoded by WP_016623334.1.
- GTP + 3 H2O -> 2,5-Diamino-6-(ribosylamino)-4-(3H)-pyrimidinone 5'-phosphate + Formate + 2 H+ + Diphosphate in the cytosol. GTP cyclohydrolase II (25drapp) (EC 3.5.4.25), encoded by WP_016623341.1.
- 2,5-Diamino-6-(ribosylamino)-4-(3H)-pyrimidinone 5'-phosphate + H+ + H2O -> 5-Amino-6-(5'-phosphoribosylamino)uracil + Ammonium in the cytosol. Diaminohydroxyphosphoribosylaminopryrimidine deaminase (25drapp) (EC 3.5.4.26), no gene assigned.
- 5-Amino-6-(5'-phosphoribosylamino)uracil + H+ + NADPH -> 5-Amino-6-(5'-phosphoribitylamino)uracil + NADP+ in the cytosol. 5-amino-6-(5-phosphoribosylamino)uracil reductase (EC 1.1.1.193), encoded by WP_034861420.1.
- 5-Amino-6-(5'-phosphoribitylamino)uracil + H2O -> 4-(1-D-Ribitylamino)-5-aminouracil + Phosphate in the cytosol. Pyrimidine phosphatase (EC 3.1.3.-), no gene assigned.
- ATP + GTP -> AMP + Guanosine 3'-diphosphate 5'-triphosphate + H+ in the cytosol. GTP diphosphokinase (EC 2.7.6.5), encoded by WP_016624616.1 or WP_016625893.1.
- Guanosine 3'-diphosphate 5'-triphosphate + H2O -> GTP + Diphosphate in the cytosol. Guanosine 3'-diphosphate 5'-triphosphate 3'-diphosphatase (EC 3.1.7.2), no gene assigned.
- 4-Amino-5-hydroxymethyl-2-methylpyrimidine + ATP -> 4-Amino-2-methyl-5-phosphomethylpyrimidine + ADP + H+ in the cytosol. Hydroxymethylpyrimidine kinase (ATP) (EC 2.7.1.49), encoded by WP_016624879.1.
- 4-Amino-2-methyl-5-phosphomethylpyrimidine + ATP -> 2-Methyl-4-amino-5-hydroxymethylpyrimidine diphosphate + ADP in the cytosol. Phosphomethylpyrimidine kinase (EC 2.7.4.7), encoded by WP_016624879.1.
- 2-Methyl-4-amino-5-hydroxymethylpyrimidine diphosphate + H2O -> 4-Amino-2-methyl-5-phosphomethylpyrimidine + H+ + Phosphate in the cytosol. 2-Methyl-4-amino-5-hydroxymethylpyrimidine diphosphatase, encoded by WP_016623464.1.
- Chorismate <-> Isochorismate in the cytosol. Isochorismate synthase (EC 5.4.4.2), encoded by WP_052526667.1.
- H+ + 1-hydroxy-2-methyl-2-(E)-butenyl 4-diphosphate + NADH -> H2O + Isopentenyl diphosphate + NAD+ in the cytosol. 1-hydroxy-2-methyl-2-(E)-butenyl 4-diphosphate reductase (ipdp) (EC 1.17.1.2), encoded by WP_034863239.1.
- 3-Methyl-2-oxobutanoate + H2O + 5,10-Methylenetetrahydrofolate -> 2-Dehydropantoate + 5,6,7,8-Tetrahydrofolate in the cytosol. 3-methyl-2-oxobutanoate hydroxymethyltransferase (EC 2.1.2.11), no gene assigned.
- 2-Dehydropantoate + H+ + NADPH -> NADP+ + (R)-Pantoate in the cytosol. 2-dehydropantoate 2-reductase (EC 1.1.1.169), encoded by WP_034861631.1.
- Beta-Alanine + ATP + (R)-Pantoate -> AMP + H+ + (R)-Pantothenate + Diphosphate in the cytosol. Pantothenate synthase (EC 6.3.2.1), no gene assigned.
- ATP + (R)-Pantothenate -> D-4'-Phosphopantothenate + ADP + H+ in the cytosol. Pantothenate kinase (EC 2.7.1.33), encoded by WP_016623901.1.
- D-4'-Phosphopantothenate + CTP + L-Cysteine -> N-((R)-4-Phosphopantothenoyl)-L-cysteine + CMP + H+ + Diphosphate in the cytosol. Phosphopantothenate-cysteine ligase (EC 6.3.2.5), encoded by WP_016623347.1 or WP_016623348.1.
- N-((R)-4-Phosphopantothenoyl)-L-cysteine + H+ -> CO2 + Pantetheine 4'-phosphate in the cytosol. Phosphopantothenoylcysteine decarboxylase (EC 4.1.1.36), encoded by WP_016623347.1 or WP_016623348.1.
- ATP + H+ + Pantetheine 4'-phosphate -> Dephospho-CoA + Diphosphate in the cytosol. Pantetheine-phosphate adenylyltransferase (EC 2.7.7.3), encoded by WP_016625299.1.
- ATP + Dephospho-CoA -> ADP + CoA + H+ in the cytosol. Dephospho-CoA kinase (EC 2.7.1.24), encoded by WP_016624785.1.
- H2O + NAD+ -> AMP + 2 H+ + NMN in the cytosol. NAD diphosphatase (EC 3.6.1.9), encoded by WP_016624754.1.
- ATP + H+ + NMN -> NAD+ + Diphosphate in the cytosol. Nicotinamide-nucleotide adenylyltransferase (EC 2.7.7.18), encoded by WP_016624034.1.
- ATP + NAD+ -> ADP + H+ + NADP+ in the cytosol. NAD kinase (EC 2.7.1.23), encoded by WP_016624615.1.
- ATP + Deamino-NAD+ + Ammonium -> AMP + H+ + NAD+ + Diphosphate in the cytosol. NAD synthase (nh3) (EC 6.3.1.5), encoded by WP_016623967.1.
- H2O + Nicotinamide -> Nicotinate + Ammonium in the cytosol. Nicotinamidase (EC 3.5.1.19), encoded by WP_016624559.1 or WP_016625832.1.
- ATP + Pyridoxal -> ADP + H+ + Pyridoxal 5'-phosphate in the cytosol. Pyridoxal kinase (EC 2.7.1.35), no gene assigned.
- ATP + N Ribosylnicotinamide C11H15N2O5 -> ADP + H+ + NMN in the cytosol. Ribosylnicotinamide kinase (EC 2.7.1.22), encoded by WP_016625615.1.
- 2-Succinyl-6-hydroxy-2,4-cyclohexadiene-1-carboxylate -> H2O + O-Succinylbenzoate in the cytosol. O-succinylbenzoate-CoA synthase (EC 4.2.1.113), no gene assigned.
- ATP + CoA + O-Succinylbenzoate -> AMP + Diphosphate + O-Succinylbenzoyl-CoA in the cytosol. O-succinylbenzoate-CoA ligase (EC 6.2.1.26), encoded by WP_016625151.1.
- O-Succinylbenzoyl-CoA -> CoA + 1,4-Dihydroxy-2-naphthoate in the cytosol. Naphthoate synthase (EC 4.1.3.36), encoded by WP_034862901.1.
- ATP + Thiamin -> ADP + H+ + Thiamin monophosphate in the cytosol. Thiamine kinase (EC 2.7.1.89), no gene assigned.
- S-Adenosyl-L-methionine + NADPH + L-Tyrosine -> P-Cresol + 5'-Deoxyadenosine + Dehydroglycine + H+ + L-Methionine + NADP+ in the cytosol. Tyrosine lyase (EC 4.1.99.19), no gene assigned.
- 5'-Deoxyadenosine + H2O -> 5'-deoxyribose + Adenine in the cytosol. 5'-deoxyadenosine nuclosidase, encoded by WP_034860897.1.
- H2O + Pyridoxine 5'-phosphate -> Phosphate + Pyridoxine in the cytosol. Pyridoxine 5-phosphate phosphatase (EC 3.1.3.74), encoded by WP_016625733.1 or WP_034861407.1 or WP_034861596.1.
- ATP + Pyridoxine -> ADP + H+ + Pyridoxine 5'-phosphate in the cytosol. Pyridoxine kinase (EC 2.7.1.35), no gene assigned.

Genes: WP_016623464.1, WP_034860897.1, WP_016623716.1, WP_016624085.1, WP_016623989.1, WP_016623892.1, WP_034861420.1, WP_034862207.1, WP_016623341.1, WP_016625445.1, WP_016625501.1, WP_016625595.1, WP_016623337.1, WP_034862105.1, WP_016624467.1, WP_016624407.1, WP_016624155.1, WP_034863239.1, WP_016625570.1, WP_016624785.1, WP_034861631.1, WP_016625670.1, WP_016625380.1, WP_016625612.1, WP_034863184.1, WP_016624475.1, WP_016625372.1, WP_016623335.1, WP_016624616.1, WP_016625893.1, WP_016624879.1, WP_016623334.1, WP_016625733.1, WP_052526667.1, WP_016624249.1, WP_034860894.1, WP_016623672.1, WP_016624093.1, WP_016624754.1, WP_016624615.1, WP_016623967.1, WP_016624034.1, WP_016624559.1, WP_016625832.1, WP_034862901.1, WP_034861407.1, WP_034861596.1, WP_016623901.1, WP_016623347.1, WP_016623348.1, WP_016625299.1, WP_016623342.1, WP_016623340.1, WP_016625615.1, WP_016625151.1

Subsystem: Cofactor and Prosthetic Group Biosynthesis